One subsystem of blankName (saracardoso/Metabolic_Models), a genome-scale metabolic model of Homo sapiens: 118 reactions and 107 genes.

reaction | equation | compartment | EC | gene rule | PMID
MAR00931 | arachidonate + H+ + NADPH + O2 → 7-HETE + H2O + NADP+ | cytosol | 1.14.14.1 | CYP3A43 or CYP2D6 or CYP3A5 or CYP2C18 or CYP2E1 or CYP2J2 or CYP19A1 or CYP1B1 or CYP2C9 or CYP2C8 or CYP1A1 or CYP1A2 or CYP4B1 or CYP2U1 or CYP3A4 or CYP3A7 or CYP2C19 or CYP2S1 or CYP4F11 or CYP4Z1 or CYP4F12 or CYP4X1 or CYP4F8 or CYP2B6 or CYP2F1 or CYP2A13 or CYP2A7 or CYP2A6 or CYP3A7-CYP3A51P | -
MAR00932 | arachidonate + H+ + NADPH + O2 → 8-HETE + H2O + NADP+ | cytosol | 1.14.14.1 | CYP3A43 or CYP2D6 or CYP3A5 or CYP2C18 or CYP2E1 or CYP2J2 or CYP19A1 or CYP1B1 or CYP2C9 or CYP2C8 or CYP1A1 or CYP1A2 or CYP4B1 or CYP2U1 or CYP3A4 or CYP3A7 or CYP2C19 or CYP2S1 or CYP4F11 or CYP4Z1 or CYP4F12 or CYP4X1 or CYP4F8 or CYP2B6 or CYP2F1 or CYP2A13 or CYP2A7 or CYP2A6 or CYP3A7-CYP3A51P | -
MAR00933 | arachidonate + H+ + NADPH + O2 → 9-HETE + H2O + NADP+ | cytosol | 1.14.14.1 | CYP3A43 or CYP2D6 or CYP3A5 or CYP2C18 or CYP2E1 or CYP2J2 or CYP19A1 or CYP1B1 or CYP2C9 or CYP2C8 or CYP1A1 or CYP1A2 or CYP4B1 or CYP2U1 or CYP3A4 or CYP3A7 or CYP2C19 or CYP2S1 or CYP4F11 or CYP4Z1 or CYP4F12 or CYP4X1 or CYP4F8 or CYP2B6 or CYP2F1 or CYP2A13 or CYP2A7 or CYP2A6 or CYP3A7-CYP3A51P | -
MAR00934 | arachidonate + H+ + NADPH + O2 → 10-HETE + H2O + NADP+ | cytosol | 1.14.14.1 | CYP3A43 or CYP2D6 or CYP3A5 or CYP2C18 or CYP2E1 or CYP2J2 or CYP19A1 or CYP1B1 or CYP2C9 or CYP2C8 or CYP1A1 or CYP1A2 or CYP4B1 or CYP2U1 or CYP3A4 or CYP3A7 or CYP2C19 or CYP2S1 or CYP4F11 or CYP4Z1 or CYP4F12 or CYP4X1 or CYP4F8 or CYP2B6 or CYP2F1 or CYP2A13 or CYP2A7 or CYP2A6 or CYP3A7-CYP3A51P | -
MAR00935 | arachidonate + H+ + NADPH + O2 → 11-HETE + H2O + NADP+ | cytosol | 1.14.14.1 | CYP3A43 or CYP2D6 or CYP3A5 or CYP2C18 or CYP2E1 or CYP2J2 or CYP19A1 or CYP1B1 or CYP2C9 or CYP2C8 or CYP1A1 or CYP1A2 or CYP4B1 or CYP2U1 or CYP3A4 or CYP3A7 or CYP2C19 or CYP2S1 or CYP4F11 or CYP4Z1 or CYP4F12 or CYP4X1 or CYP4F8 or CYP2B6 or CYP2F1 or CYP2A13 or CYP2A7 or CYP2A6 or CYP3A7-CYP3A51P | -
MAR00936 | arachidonate + H+ + NADPH + O2 → 13-HETE + H2O + NADP+ | cytosol | 1.14.14.1 | CYP3A43 or CYP2D6 or CYP3A5 or CYP2C18 or CYP2E1 or CYP2J2 or CYP19A1 or CYP1B1 or CYP2C9 or CYP2C8 or CYP1A1 or CYP1A2 or CYP4B1 or CYP2U1 or CYP3A4 or CYP3A7 or CYP2C19 or CYP2S1 or CYP4F11 or CYP4Z1 or CYP4F12 or CYP4X1 or CYP4F8 or CYP2B6 or CYP2F1 or CYP2A13 or CYP2A7 or CYP2A6 or CYP3A7-CYP3A51P | -
MAR00937 | arachidonate + H+ + NADPH + O2 → 16(R)-HETE + H2O + NADP+ | cytosol | 1.14.14.1 | CYP3A43 or CYP2D6 or CYP3A5 or CYP2C18 or CYP2E1 or CYP2J2 or CYP19A1 or CYP1B1 or CYP2C9 or CYP2C8 or CYP1A1 or CYP1A2 or CYP4B1 or CYP2U1 or CYP3A4 or CYP3A7 or CYP2C19 or CYP2S1 or CYP4F11 or CYP4Z1 or CYP4F12 or CYP4X1 or CYP4F8 or CYP2B6 or CYP2F1 or CYP2A13 or CYP2A7 or CYP2A6 | -
MAR00938 | arachidonate + H+ + NADPH + O2 → 17-HETE + H2O + NADP+ | cytosol | 1.14.14.1 | CYP3A43 or CYP2D6 or CYP3A5 or CYP2C18 or CYP2E1 or CYP2J2 or CYP19A1 or CYP1B1 or CYP2C9 or CYP2C8 or CYP1A1 or CYP1A2 or CYP4B1 or CYP2U1 or CYP3A4 or CYP3A7 or CYP2C19 or CYP2S1 or CYP4F11 or CYP4Z1 or CYP4F12 or CYP4X1 or CYP4F8 or CYP2B6 or CYP2F1 or CYP2A13 or CYP2A7 or CYP2A6 or CYP3A7-CYP3A51P | -
MAR00939 | arachidonate + H+ + NADPH + O2 → 18-HETE + H2O + NADP+ | cytosol | 1.14.14.1 | CYP3A43 or CYP2D6 or CYP3A5 or CYP2C18 or CYP2E1 or CYP2J2 or CYP19A1 or CYP1B1 or CYP2C9 or CYP2C8 or CYP1A1 or CYP1A2 or CYP4B1 or CYP2U1 or CYP3A4 or CYP3A7 or CYP2C19 or CYP2S1 or CYP4F11 or CYP4Z1 or CYP4F12 or CYP4X1 or CYP4F8 or CYP2B6 or CYP2F1 or CYP2A13 or CYP2A7 or CYP2A6 or CYP3A7-CYP3A51P | -
MAR00940 | arachidonate + H+ + NADPH + O2 → 19(S)-HETE + H2O + NADP+ | cytosol | 1.14.14.1 | CYP3A43 or CYP2D6 or CYP3A5 or CYP2C18 or CYP2E1 or CYP2J2 or CYP19A1 or CYP1B1 or CYP2C9 or CYP2C8 or CYP1A1 or CYP1A2 or CYP4B1 or CYP2U1 or CYP3A4 or CYP3A7 or CYP2C19 or CYP2S1 or CYP4F11 or CYP4Z1 or CYP4F12 or CYP4X1 or CYP4F8 or CYP2B6 or CYP2F1 or CYP2A13 or CYP2A7 or CYP2A6 | -
MAR00941 | arachidonate + H+ + NADPH + O2 → 20-hydroxy-arachidonate + H2O + NADP+ | cytosol | 1.14.15.3 | CYP4A22 or CYP4A11 | - Closed in the default model.
MAR00942 | arachidonate + H+ + NADPH + O2 → 5,6-EET + H2O + NADP+ | cytosol | 1.14.14.1 | CYP3A43 or CYP2D6 or CYP3A5 or CYP2C18 or CYP2E1 or CYP2J2 or CYP19A1 or CYP1B1 or CYP2C9 or CYP2C8 or CYP1A1 or CYP1A2 or CYP4B1 or CYP2U1 or CYP3A4 or CYP3A7 or CYP2C19 or CYP2S1 or CYP4F11 or CYP4Z1 or CYP4F12 or CYP4X1 or CYP4F8 or CYP2B6 or CYP2F1 or CYP2A13 or CYP2A7 or CYP2A6 | - Closed in the default model.
MAR00945 | 5,6-EET + H2O → 5,6-DHET | cytosol | 3.3.2.9, 3.3.2.10 | EPHX2 or EPHX1 | -
MAR00943 | arachidonate + FADH2 + O2 → 5,6-EET + FAD + H2O | cytosol | 1.14.14.1 | CYP3A43 or CYP2D6 or CYP3A5 or CYP2C18 or CYP2E1 or CYP2J2 or CYP19A1 or CYP1B1 or CYP2C9 or CYP2C8 or CYP1A1 or CYP1A2 or CYP4B1 or CYP2U1 or CYP3A4 or CYP3A7 or CYP2C19 or CYP2S1 or CYP4F11 or CYP4Z1 or CYP4F12 or CYP4X1 or CYP4F8 or CYP2B6 or CYP2F1 or CYP2A13 or CYP2A7 or CYP2A6 or CYP3A7-CYP3A51P | 8651708 Closed in the default model.
MAR00944 | arachidonate + FADH2 + O2 → 5,6-EET + FAD + H2O | endoplasmic reticulum | 1.14.14.1 | CYP3A43 or CYP2D6 or CYP3A5 or CYP2C18 or CYP2E1 or CYP2J2 or CYP19A1 or CYP1B1 or CYP2C9 or CYP2C8 or CYP1A1 or CYP1A2 or CYP4B1 or CYP2U1 or CYP3A4 or CYP3A7 or CYP2C19 or CYP2S1 or CYP4F11 or CYP4Z1 or CYP4F12 or CYP4X1 or CYP4F8 or CYP2B6 or CYP2F1 or CYP2A13 or CYP2A7 or CYP2A6 or CYP3A7-CYP3A51P | 8651708
MAR00946 | arachidonate + H+ + NADPH + O2 → 8,9-EET + H2O + NADP+ | cytosol | 1.14.14.1 | CYP3A43 or CYP2D6 or CYP3A5 or CYP2C18 or CYP2E1 or CYP2J2 or CYP19A1 or CYP1B1 or CYP2C9 or CYP2C8 or CYP1A1 or CYP1A2 or CYP4B1 or CYP2U1 or CYP3A4 or CYP3A7 or CYP2C19 or CYP2S1 or CYP4F11 or CYP4Z1 or CYP4F12 or CYP4X1 or CYP4F8 or CYP2B6 or CYP2F1 or CYP2A13 or CYP2A7 or CYP2A6 | - Closed in the default model.
MAR00949 | 8,9-EET + H2O → 8,9-DHET | cytosol | 3.3.2.9, 3.3.2.10 | EPHX2 or EPHX1 | -
MAR00947 | arachidonate + FADH2 + O2 → 8,9-EET + FAD + H2O | cytosol | 1.14.14.1 | CYP3A43 or CYP2D6 or CYP3A5 or CYP2C18 or CYP2E1 or CYP2J2 or CYP19A1 or CYP1B1 or CYP2C9 or CYP2C8 or CYP1A1 or CYP1A2 or CYP4B1 or CYP2U1 or CYP3A4 or CYP3A7 or CYP2C19 or CYP2S1 or CYP4F11 or CYP4Z1 or CYP4F12 or CYP4X1 or CYP4F8 or CYP2B6 or CYP2F1 or CYP2A13 or CYP2A7 or CYP2A6 or CYP3A7-CYP3A51P | 8651708 Closed in the default model.
MAR00948 | arachidonate + FADH2 + O2 → 8,9-EET + FAD + H2O | endoplasmic reticulum | 1.14.14.1 | CYP3A43 or CYP2D6 or CYP3A5 or CYP2C18 or CYP2E1 or CYP2J2 or CYP19A1 or CYP1B1 or CYP2C9 or CYP2C8 or CYP1A1 or CYP1A2 or CYP4B1 or CYP2U1 or CYP3A4 or CYP3A7 or CYP2C19 or CYP2S1 or CYP4F11 or CYP4Z1 or CYP4F12 or CYP4X1 or CYP4F8 or CYP2B6 or CYP2F1 or CYP2A13 or CYP2A7 or CYP2A6 or CYP3A7-CYP3A51P | 8651708
MAR00950 | arachidonate + H+ + NADPH + O2 → 11,12-EET + H2O + NADP+ | cytosol | 1.14.14.1 | CYP3A43 or CYP2D6 or CYP3A5 or CYP2C18 or CYP2E1 or CYP2J2 or CYP19A1 or CYP1B1 or CYP2C9 or CYP2C8 or CYP1A1 or CYP1A2 or CYP4B1 or CYP2U1 or CYP3A4 or CYP3A7 or CYP2C19 or CYP2S1 or CYP4F11 or CYP4Z1 or CYP4F12 or CYP4X1 or CYP4F8 or CYP2B6 or CYP2F1 or CYP2A13 or CYP2A7 or CYP2A6 | - Closed in the default model.
MAR00953 | 11,12-EET + H2O → 11,12-DHET | cytosol | 3.3.2.9, 3.3.2.10 | EPHX2 or EPHX1 | -
MAR01065 | 11,12-EET + ATP + CoA + 2 H2O + NAD+ + O2 → 9,10-epoxy-(6Z,12Z)-octadecadienoic acid + acetyl-CoA + AMP + H2O2 + NADH + PPi | cytosol | 1.1.1.35, 1.3.3.6, 2.3.1.154, 2.3.1.16, 3.1.2.2, 4.2.1.17, 5.1.99.4, 6.2.1.- | ACAA1 or HSD17B10 or HADHA or ACOX3 or ACOT7 or ACOT8 or ACOT2 or ECHS1 or SLC27A1 or HSD17B4 or BAAT or HADHB or HADH or SLC27A2 or SLC27A3 or AASDH or ACOX1 or ACSF2 or SLC27A4 or ACAA2 or ACSF3 or ACOT4 or ACOT1 or AMACR | -
MAR01066 | 9,10-epoxy-(6Z,12Z)-octadecadienoic acid + ATP + CoA + 2 H2O + NAD+ + O2 → 7,8-epoxy-(4Z,10Z)-hexadecadienoic acid + acetyl-CoA + AMP + 2 H+ + H2O2 + NADH + PPi | cytosol | 1.1.1.35, 1.3.3.6, 2.3.1.154, 2.3.1.16, 3.1.2.2, 4.2.1.17, 5.1.99.4, 6.2.1.- | ACAA1 or HSD17B10 or HADHA or ACOX3 or ACOT7 or ACOT8 or ACOT2 or ECHS1 or SLC27A1 or HSD17B4 or BAAT or HADHB or HADH or SLC27A2 or SLC27A3 or AASDH or ACOX1 or ACSF2 or SLC27A4 or ACAA2 or ACSF3 or ACOT4 or ACOT1 or AMACR | -
MAR01067 | 7,8-epoxy-(4Z,10Z)-hexadecadienoic acid + ATP + CoA + 2 H2O + NAD+ + O2 → 5,6-epoxy-(8Z)-tetradecenoic acid + acetyl-CoA + AMP + H2O2 + NADH + PPi | cytosol | 1.1.1.35, 1.3.3.6, 2.3.1.154, 2.3.1.16, 3.1.2.2, 4.2.1.17, 5.1.99.4, 6.2.1.- | ACAA1 or HSD17B10 or HADHA or ACOX3 or ACOT7 or ACOT8 or ACOT2 or ECHS1 or SLC27A1 or HSD17B4 or BAAT or HADHB or HADH or SLC27A2 or SLC27A3 or AASDH or ACOX1 or ACSF2 or SLC27A4 or ACAA2 or ACSF3 or ACOT4 or ACOT1 or AMACR | -
MAR00951 | arachidonate + FADH2 + O2 → 11,12-EET + FAD + H2O | cytosol | 1.14.14.1 | CYP3A43 or CYP2D6 or CYP3A5 or CYP2C18 or CYP2E1 or CYP2J2 or CYP19A1 or CYP1B1 or CYP2C9 or CYP2C8 or CYP1A1 or CYP1A2 or CYP4B1 or CYP2U1 or CYP3A4 or CYP3A7 or CYP2C19 or CYP2S1 or CYP4F11 or CYP4Z1 or CYP4F12 or CYP4X1 or CYP4F8 or CYP2B6 or CYP2F1 or CYP2A13 or CYP2A7 or CYP2A6 or CYP3A7-CYP3A51P | 8651708 Closed in the default model.
MAR00954 | arachidonate + H+ + NADPH + O2 → 14,15-EET + H2O + NADP+ | cytosol | 1.14.14.1 | CYP3A43 or CYP2D6 or CYP3A5 or CYP2C18 or CYP2E1 or CYP2J2 or CYP19A1 or CYP1B1 or CYP2C9 or CYP2C8 or CYP1A1 or CYP1A2 or CYP4B1 or CYP2U1 or CYP3A4 or CYP3A7 or CYP2C19 or CYP2S1 or CYP4F11 or CYP4Z1 or CYP4F12 or CYP4X1 or CYP4F8 or CYP2B6 or CYP2F1 or CYP2A13 or CYP2A7 or CYP2A6 | - Closed in the default model.
MAR00957 | 14,15-EET + H2O → 14,15-DHET | cytosol | 3.3.2.9, 3.3.2.10 | EPHX2 or EPHX1 | -
MAR01068 | 14,15-EET + ATP + CoA + 2 H2O + NAD+ + O2 → 12,13-epoxy-(6Z,9Z)-octadecadienoic acid + acetyl-CoA + AMP + H2O2 + NADH + PPi | cytosol | 1.1.1.35, 1.3.3.6, 2.3.1.154, 2.3.1.16, 3.1.2.2, 4.2.1.17, 5.1.99.4, 6.2.1.- | ACAA1 or HSD17B10 or HADHA or ACOX3 or ACOT7 or ACOT8 or ACOT2 or ECHS1 or SLC27A1 or HSD17B4 or BAAT or HADHB or HADH or SLC27A2 or SLC27A3 or AASDH or ACOX1 or ACSF2 or SLC27A4 or ACAA2 or ACSF3 or ACOT4 or ACOT1 or AMACR | -
MAR01069 | 12,13-epoxy-(6Z,9Z)-octadecadienoic acid + ATP + CoA + 2 H2O + NAD+ + O2 → 10,11-epoxy-(4Z,7Z)-hexadecadienoic acid + acetyl-CoA + AMP + 2 H+ + H2O2 + NADH + PPi | cytosol | 1.1.1.35, 1.3.3.6, 2.3.1.154, 2.3.1.16, 3.1.2.2, 4.2.1.17, 5.1.99.4, 6.2.1.- | ACAA1 or HSD17B10 or HADHA or ACOX3 or ACOT7 or ACOT8 or ACOT2 or ECHS1 or SLC27A1 or HSD17B4 or BAAT or HADHB or HADH or SLC27A2 or SLC27A3 or AASDH or ACOX1 or ACSF2 or SLC27A4 or ACAA2 or ACSF3 or ACOT4 or ACOT1 or AMACR | -
MAR01070 | 10,11-epoxy-(4Z,7Z)-hexadecadienoic acid + ATP + CoA + H+ + 2 H2O + NAD+ + O2 → 8,9-epoxy-(5Z)-tetradecenoic acid + acetyl-CoA + AMP + H2O2 + NADH + PPi | cytosol | 1.1.1.35, 1.3.3.6, 2.3.1.154, 2.3.1.16, 3.1.2.2, 4.2.1.17, 5.1.99.4, 6.2.1.- | ACAA1 or HSD17B10 or HADHA or ACOX3 or ACOT7 or ACOT8 or ACOT2 or ECHS1 or SLC27A1 or HSD17B4 or BAAT or HADHB or HADH or SLC27A2 or SLC27A3 or AASDH or ACOX1 or ACSF2 or SLC27A4 or ACAA2 or ACSF3 or ACOT4 or ACOT1 or AMACR | -
MAR00955 | arachidonate + FADH2 + O2 → 14,15-EET + FAD + H2O | cytosol | 1.14.14.1 | CYP3A43 or CYP2D6 or CYP3A5 or CYP2C18 or CYP2E1 or CYP2J2 or CYP19A1 or CYP1B1 or CYP2C9 or CYP2C8 or CYP1A1 or CYP1A2 or CYP4B1 or CYP2U1 or CYP3A4 or CYP3A7 or CYP2C19 or CYP2S1 or CYP4F11 or CYP4Z1 or CYP4F12 or CYP4X1 or CYP4F8 or CYP2B6 or CYP2F1 or CYP2A13 or CYP2A7 or CYP2A6 or CYP3A7-CYP3A51P | 8651708 Closed in the default model.
MAR00956 | arachidonate + FADH2 + O2 → 14,15-EET + FAD + H2O | endoplasmic reticulum | 1.14.14.1 | CYP3A43 or CYP2D6 or CYP3A5 or CYP2C18 or CYP2E1 or CYP2J2 or CYP19A1 or CYP1B1 or CYP2C9 or CYP2C8 or CYP1A1 or CYP1A2 or CYP4B1 or CYP2U1 or CYP3A4 or CYP3A7 or CYP2C19 or CYP2S1 or CYP4F11 or CYP4Z1 or CYP4F12 or CYP4X1 or CYP4F8 or CYP2B6 or CYP2F1 or CYP2A13 or CYP2A7 or CYP2A6 or CYP3A7-CYP3A51P | 8651708
MAR00958 | arachidonate + O2 → 5(S)-HPETE | cytosol | 1.13.11.34 | ALOX5 | 3118366, 3164719, 3006030 Closed in the default model.
MAR00959 | 5(S)-HPETE → H2O + leukotriene A4 | cytosol | 1.13.11.34 | ALOX5 | 3164719, 3118366, 3006030 Closed in the default model.
MAR00960 | 5(S)-HPETE + 2 GSH → 5(S)-HETE + GSSG + H2O | cytosol | 1.11.1.9 | GPX7 or PRDX6 or GPX8 or GPX4 or GPX2 or GPX6 or GPX3 or GPX5 or GPX1 | - Closed in the default model.
MAR00961 | 5(S)-HETE + 2 H+ + O2 → H2O + leukotriene B4 | cytosol | 1.13.11.31 | ALOX12 | 1326548, 7929234 Closed in the default model.
Carbonyl Reductase (NADPH) | leukotriene B4 + NADP+ ⇌ 5-oxo-12-HETE + H+ + NADPH | cytosol | 1.1.1.184 | CBR1 or CBR3 | 1326548, 7929234
MAR00979 | 5-oxo-12-HETE ⇌ 5-oxo-6-trans-LTB4 | cytosol | - | - | 1326548, 7929234
MAR00980 | 5,12-DiHETE + NADP+ ⇌ 5-oxo-12-HETE + H+ + NADPH | cytosol | 1.1.1.184 | DHRS4 or CBR1 or CBR3 | 7929234, 1326548
Leukotriene-B4 20-Monooxygenase | H+ + leukotriene B4 + NADPH + O2 → 5,12,20-TriHETE + H2O + NADP+ | cytosol | 1.14.13.30 | - | 10224163, 2377602, 9837935 Closed in the default model.
MAR00969 | 5(S)-HETE + H+ + NADPH + O2 → 20-hydroxy-5S-HETE + H2O + NADP+ | cytosol | 1.14.13.30 | CYP4F11 or CYP4F22 or CYP4F2 or CYP4F8 or CYP4F3 | 7929234, 1326548
MAR00971 | 5(S)-HETE + 2 H+ + O2 → 5,15-DiHETE + H2O | cytosol | 1.13.11.34 | ALOX5 | 1326548, 7929234
MAR00973 | 5(S)-HETE + NADP+ ⇌ 5-oxo-ETE + H+ + NADPH | cytosol | 1.1.1.184 | DHRS4 or CBR1 or CBR3 | 1326548, 7929234
MAR00976 | 5-oxo-ETE + 2 H+ + O2 → 5-oxo-12-HETE + H2O | cytosol | 1.13.11.31 | ALOX12 | 7929234, 1326548 Closed in the default model.
Arachidonate 12-Lipoxygenase | 2 5-oxo-ETE + O2 → 2 5-oxo-12-HETE | cytosol | 1.13.11.31 | ALOX12 | 1326548, 7929234
MAR00963 | 5(S)-HPETE + 2 GSH → 5(S)-HETE + GSSG + H2O | mitochondria | 1.11.1.9 | GPX7 or PRDX6 or GPX8 or GPX4 or GPX2 or GPX6 or GPX3 or GPX5 or GPX1 | -
MAR00964 | 5(S)-HETE + 2 H+ + O2 → H2O + leukotriene B4 | mitochondria | 1.13.11.31 | ALOX12 | 1326548, 7929234 Closed in the default model.
Carbonyl Reductase (NADPH) | leukotriene B4 + NADP+ ⇌ H+ + NADPH + 5-oxo-12-HETE | mitochondria | 1.1.1.184 | DHRS4 | 1326548, 7929234
Carbonyl Reductase (NADPH) | 5(S)-HETE + NADP+ ⇌ H+ + NADPH + 5-oxo-ETE | mitochondria | 1.1.1.184 | DHRS4 | 1326548, 7929234
Arachidonate 12-Lipoxygenase | O2 + 2 5-oxo-ETE → 2 5-oxo-12-HETE | mitochondria | 1.13.11.31 | - | 1326548, 7929234
MAR00967 | 5(S)-HETE + 2 H+ + O2 → H2O + leukotriene B4 | endoplasmic reticulum | 1.13.11.31 | ALOX12 | 1326548, 7929234 Closed in the default model.
MAR00981 | 5,12-DiHETE + H+ + NADPH + O2 → 5,12,20-TriHETE + H2O + NADP+ | cytosol | 1.14.13.30 | CYP4F11 or CYP4F22 or CYP4F2 or CYP4F8 or CYP4F3 | 9837935, 2377602, 10224163
MAR00983 | arachidonate + O2 → 15(S)-HPETE | cytosol | 1.13.11.33 | ALOX15 or ALOX15B | - Closed in the default model.
MAR00991 | 15(S)-HPETE ⇌ 15H-11,12-EETA | cytosol | 1.14.14.1 | CYP3A43 or CYP2D6 or CYP3A5 or CYP2C18 or CYP2E1 or CYP2J2 or CYP19A1 or CYP1B1 or CYP2C9 or CYP2C8 or CYP1A1 or CYP1A2 or CYP4B1 or CYP2U1 or CYP3A4 or CYP3A7 or CYP2C19 or CYP2S1 or CYP4F11 or CYP4Z1 or CYP4F12 or CYP4X1 or CYP4F8 or CYP2B6 or CYP2F1 or CYP2A13 or CYP2A7 or CYP2A6 | -
MAR00992 | 11,12,15-THETA ⇌ 15H-11,12-EETA + H2O | cytosol | 1.14.14.1 | CYP3A43 or CYP2D6 or CYP3A5 or CYP2C18 or CYP2E1 or CYP2J2 or CYP19A1 or CYP1B1 or CYP2C9 or CYP2C8 or CYP1A1 or CYP1A2 or CYP4B1 or CYP2U1 or CYP3A4 or CYP3A7 or CYP2C19 or CYP2S1 or CYP4F11 or CYP4Z1 or CYP4F12 or CYP4X1 or CYP4F8 or CYP2B6 or CYP2F1 or CYP2A13 or CYP2A7 or CYP2A6 | -
MAR00993 | 11h-14,15-EETA ⇌ 15(S)-HPETE | cytosol | 1.14.14.1 | CYP3A43 or CYP2D6 or CYP3A5 or CYP2C18 or CYP2E1 or CYP2J2 or CYP19A1 or CYP1B1 or CYP2C9 or CYP2C8 or CYP1A1 or CYP1A2 or CYP4B1 or CYP2U1 or CYP3A4 or CYP3A7 or CYP2C19 or CYP2S1 or CYP4F11 or CYP4Z1 or CYP4F12 or CYP4X1 or CYP4F8 or CYP2B6 or CYP2F1 or CYP2A13 or CYP2A7 or CYP2A6 | -
MAR01010 | 14,15-DiHETE ⇌ 15(S)-HPETE | cytosol | 1.13.11.31 | ALOX12 | 10224163
MAR01015 | 15(S)-HPETE + O2 → 5,6-epoxytetraene + H2O2 | cytosol | 1.13.11.34 | ALOX5 | 9870464, 11323741 Closed in the default model.
MAR01020 | 5,6-epoxytetraene + H2O → lipoxin B4 | cytosol | 3.3.2.9, 3.3.2.10 | EPHX2 or EPHX1 | 11323741, 9870464 Closed in the default model.
MAR01025 | 5,6-epoxytetraene + H2O ⇌ lipoxin A4 | cytosol | 3.3.2.9, 3.3.2.10 | EPHX2 or EPHX1 | 9870464, 11323741
MAR00985 | arachidonate + O2 → 15(S)-HPETE | nucleus | 1.13.11.33 | ALOX15 or ALOX15B | -
MAR01011 | 14,15-DiHETE ⇌ 15(S)-HPETE | nucleus | 1.13.11.31 | ALOX12 | 10224163
MAR01016 | 15(S)-HPETE + O2 → 5,6-epoxytetraene + H2O2 | nucleus | 1.13.11.34 | ALOX5 | 9870464, 11323741 Closed in the default model.
MAR01021 | 5,6-epoxytetraene + H2O ⇌ lipoxin B4 | nucleus | 3.3.2.9, 3.3.2.10 | EPHX2 or EPHX1 | 11323741, 9870464
MAR01026 | 5,6-epoxytetraene + H2O ⇌ lipoxin A4 | nucleus | 3.3.2.9, 3.3.2.10 | EPHX2 or EPHX1 | 9870464, 11323741
MAR00986 | arachidonate + O2 → 15(S)-HPETE | endoplasmic reticulum | 1.13.11.33 | ALOX15 or ALOX15B | -
MAR01017 | 15(S)-HPETE + O2 → 5,6-epoxytetraene + H2O2 | endoplasmic reticulum | 1.13.11.34 | ALOX5 | 9870464, 11323741
MAR01022 | 5,6-epoxytetraene + H2O ⇌ lipoxin B4 | endoplasmic reticulum | 3.3.2.9, 3.3.2.10 | EPHX2 or EPHX1 | 11323741, 9870464
MAR01027 | 5,6-epoxytetraene + H2O ⇌ lipoxin A4 | endoplasmic reticulum | 3.3.2.9, 3.3.2.10 | EPHX2 or EPHX1 | 9870464, 11323741
MAR00994 | 11,14,15-THETA ⇌ 11h-14,15-EETA + H2O | cytosol | 1.14.14.1 | CYP3A43 or CYP2D6 or CYP3A5 or CYP2C18 or CYP2E1 or CYP2J2 or CYP19A1 or CYP1B1 or CYP2C9 or CYP2C8 or CYP1A1 or CYP1A2 or CYP4B1 or CYP2U1 or CYP3A4 or CYP3A7 or CYP2C19 or CYP2S1 or CYP4F11 or CYP4Z1 or CYP4F12 or CYP4X1 or CYP4F8 or CYP2B6 or CYP2F1 or CYP2A13 or CYP2A7 or CYP2A6 | -
MAR00995 | arachidonate + H+ + NADPH + O2 → 15(R)-HETE + H2O + NADP+ | cytosol | 1.14.99.1 | PTGS2 or PTGS1 | -
MAR00998 | 15(R)-HETE + O2 → (5S,6S)-epoxy-(15R)-hydroxy-ETE + H2O | cytosol | 1.13.11.34 | ALOX5 | 11323741, 11323741, 9870464
MAR01002 | (5S,6S)-epoxy-(15R)-hydroxy-ETE + H2O ⇌ 15-epi-lipoxin A4 | cytosol | 3.3.2.9, 3.3.2.10 | EPHX2 or EPHX1 | 11323741, 9870464, 11323741
MAR01006 | (5S,6S)-epoxy-(15R)-hydroxy-ETE + H2O ⇌ 15-epi-lipoxin B4 | cytosol | 3.3.2.9, 3.3.2.10 | EPHX2 or EPHX1 | 11323741, 11323741, 9870464
MAR00997 | arachidonate + H+ + NADPH + O2 → 15(R)-HETE + H2O + NADP+ | endoplasmic reticulum | 1.14.99.1 | PTGS2 or PTGS1 | -
MAR01000 | 15(R)-HETE + O2 → (5S,6S)-epoxy-(15R)-hydroxy-ETE + H2O | endoplasmic reticulum | 1.13.11.34 | ALOX5 | 11323741, 11323741, 9870464
MAR01004 | (5S,6S)-epoxy-(15R)-hydroxy-ETE + H2O ⇌ 15-epi-lipoxin A4 | endoplasmic reticulum | 3.3.2.9, 3.3.2.10 | EPHX2 or EPHX1 | 11323741, 9870464, 11323741
MAR01008 | (5S,6S)-epoxy-(15R)-hydroxy-ETE + H2O ⇌ 15-epi-lipoxin B4 | endoplasmic reticulum | 3.3.2.9, 3.3.2.10 | EPHX2 or EPHX1 | 11323741, 11323741, 9870464
MAR01013 | 14,15-DiHETE + 2 H+ + O2 → H2O + lipoxin B4 | cytosol | 1.13.11.34 | ALOX5 | 9870464, 11323741 Closed in the default model.
MAR01014 | 14,15-DiHETE + 2 H+ + O2 → H2O + lipoxin B4 | nucleus | 1.13.11.34 | ALOX5 | 9870464, 11323741
MAR01029 | arachidonate + O2 → 12(S)-HPETE | cytosol | 1.13.11.31 | ALOX12 | - Closed in the default model.
MAR01037 | 12(S)-HPETE + 2 GSH → 12(S)-HETE + GSSG + H2O | cytosol | 1.13.11.31 | ALOX12 | -
MAR01040 | 12(S)-HETE + NADP+ → 12-oxoETE + H+ + NADPH | cytosol | - | - | -
MAR01071 | 12(S)-HETE + H+ + NADPH + O2 → 12,20-diHETE + H2O + NADP+ | cytosol | 1.14.13.30 | CYP4F11 or CYP4F22 or CYP4F2 or CYP4F8 or CYP4F3 | 3040745
MAR01073 | 12(S)-HETE + 2 H+ + O2 → 11,12-dihydroxy-(5E,7E,9E,14Z)-eicosatetraenoate + H2O | cytosol | 1.13.11.31 | ALOX12 | -
MAR01074 | 12(S)-HETE + H+ + NADH ⇌ 12-hetre + NAD+ | cytosol | 1.3.1.- | PTGR1 or HSD17B12 or TECRL | -
MAR01075 | 12(S)-HETE + 2 H+ + O2 → H2O + leukotriene B4 | cytosol | 1.13.11.34 | ALOX5 | 9837935, 2377602, 10224163 Closed in the default model.
MAR01041 | 12(S)-HPETE ⇌ hepoxilin B3 | cytosol | 5.4.4.- | - | -
MAR01042 | H2O + hepoxilin B3 ⇌ trioxilin B3 | cytosol | - | - | -
MAR01043 | 12(S)-HPETE ⇌ hepoxilin A3 | cytosol | 1.11.1.9 | GPX7 or PRDX6 or GPX8 or GPX4 or GPX2 or GPX6 or GPX3 or GPX5 or GPX1 | 9837935, 3942774, 2377602, 10224163
MAR01050 | GSH + hepoxilin A3 ⇌ hepoxilin A3-c | cytosol | 2.5.1.18 | MGST1 or GSTO2 or GSTP1 or MGST2 or GSTT2 or GSTZ1 or GSTT2B or GSTM1 or GSTM5 or GSTM3 or MGST3 or PTGES or GSTO1 or HPGDS or GSTM4 or GSTA4 or GSTA3 or GSTA5 or GSTK1 or GSTM2 or GSTA1 or GSTA2 | 9755286
MAR01055 | H2O + hepoxilin A3 ⇌ trioxilin A3 | cytosol | 3.3.2.9, 3.3.2.10 | EPHX2 or EPHX1 | 3942774
MAR01059 | H+ + hepoxilin A3 + NADPH + O2 → 20-OH-hepoxilin A3 + H2O + NADP+ | cytosol | 1.14.13.30 | CYP4F11 or CYP4F22 or CYP4F2 or CYP4F8 or CYP4F3 | 9837935, 2377602, 10224163
MAR01030 | arachidonate + O2 → 12(S)-HPETE | extracellular | 1.13.11.31 | ALOX12 | - Closed in the default model.
MAR01045 | 12(S)-HPETE ⇌ hepoxilin A3 | extracellular | 1.11.1.9 | GPX7 or PRDX6 or GPX8 or GPX4 or GPX2 or GPX6 or GPX3 or GPX5 or GPX1 | 9837935, 3942774, 2377602, 10224163
MAR01033 | arachidonate + O2 → 12(S)-HPETE | endoplasmic reticulum | 1.13.11.31 | ALOX12 | -
MAR01039 | 12(S)-HPETE + 2 GSH → 12(S)-HETE + GSSG + H2O | endoplasmic reticulum | 1.13.11.31 | ALOX12 | -
MAR01072 | 12(S)-HETE + H+ + NADPH + O2 → 12,20-diHETE + H2O + NADP+ | endoplasmic reticulum | 1.14.13.30 | CYP4F11 or CYP4F22 or CYP4F2 or CYP4F8 or CYP4F3 | 3040745
MAR01077 | 12(S)-HETE + 2 H+ + O2 → H2O + leukotriene B4 | endoplasmic reticulum | 1.13.11.34 | ALOX5 | 9837935, 2377602, 10224163 Closed in the default model.
MAR01049 | 12(S)-HPETE ⇌ hepoxilin A3 | endoplasmic reticulum | 1.11.1.9 | GPX7 or PRDX6 or GPX8 or GPX4 or GPX2 or GPX6 or GPX3 or GPX5 or GPX1 | 9837935, 3942774, 2377602, 10224163
MAR01057 | H2O + hepoxilin A3 ⇌ trioxilin A3 | endoplasmic reticulum | 3.3.2.9, 3.3.2.10 | EPHX2 or EPHX1 | 3942774
MAR01061 | H+ + hepoxilin A3 + NADPH + O2 → 20-OH-hepoxilin A3 + H2O + NADP+ | endoplasmic reticulum | 1.14.13.30 | CYP4F11 or CYP4F22 or CYP4F2 or CYP4F8 or CYP4F3 | 9837935, 2377602, 10224163
MAR01062 | arachidonate + O2 → 8(S)-HPETE | cytosol | 1.13.11.31 | ALOX12 | -
MAR01063 | 8(S)-HPETE + 2 GSH → 8(S)-HETE + GSSG + H2O | cytosol | 1.13.11.31 | ALOX12 | -
MAR01064 | arachidonate + O2 → (11R)-HPETE | cytosol | 1.13.11.31 | ALOX12 | -
MAR03015 | arachidonyl-CoA + H2O → arachidonate + CoA + H+ | peroxisome | 3.1.2.2, 3.1.2.22 | ACOT7 or ACOT2 or PPT1 or BAAT or ACOT4 or ACOT1 or ACOT6 or PPT2 or EGFL8 | 10092594, 6151837 Closed in the default model.
MAR00987 | arachidonate + O2 → 15(S)-HPETE | peroxisome | 1.13.11.33 | ALOX15 or ALOX15B | -
MAR01018 | 15(S)-HPETE + O2 → 5,6-epoxytetraene + H2O2 | peroxisome | 1.13.11.34 | ALOX5 | 9870464, 11323741
MAR01023 | 5,6-epoxytetraene + H2O ⇌ lipoxin B4 | peroxisome | 3.3.2.9, 3.3.2.10 | EPHX2 or EPHX1 | 11323741, 9870464
MAR01028 | 5,6-epoxytetraene + H2O ⇌ lipoxin A4 | peroxisome | 3.3.2.9, 3.3.2.10 | EPHX2 or EPHX1 | 9870464, 11323741
MAR00996 | arachidonate + H+ + NADPH + O2 → 15(R)-HETE + H2O + NADP+ | peroxisome | 1.14.99.1 | PTGS2 or PTGS1 | -
MAR00999 | 15(R)-HETE + O2 → (5S,6S)-epoxy-(15R)-hydroxy-ETE + H2O | peroxisome | 1.13.11.34 | ALOX5 | 11323741, 11323741, 9870464
MAR01003 | (5S,6S)-epoxy-(15R)-hydroxy-ETE + H2O ⇌ 15-epi-lipoxin A4 | peroxisome | 3.3.2.9, 3.3.2.10 | EPHX2 or EPHX1 | 11323741, 9870464, 11323741
MAR01007 | (5S,6S)-epoxy-(15R)-hydroxy-ETE + H2O ⇌ 15-epi-lipoxin B4 | peroxisome | 3.3.2.9, 3.3.2.10 | EPHX2 or EPHX1 | 11323741, 11323741, 9870464
MAR01034 | arachidonate + O2 → 12(S)-HPETE | peroxisome | 1.13.11.31 | ALOX12 | -
MAR01048 | 12(S)-HPETE ⇌ hepoxilin A3 | peroxisome | 1.11.1.9 | GPX7 or PRDX6 or GPX8 or GPX4 or GPX2 or GPX6 or GPX3 or GPX5 or GPX1 | 9837935, 3942774, 2377602, 10224163
MAR01054 | GSH + hepoxilin A3 ⇌ hepoxilin A3-c | peroxisome | 2.5.1.18 | MGST1 or GSTO2 or GSTP1 or MGST2 or GSTT2 or GSTZ1 or GSTT2B or GSTM1 or GSTM5 or GSTM3 or MGST3 or PTGES or GSTO1 or HPGDS or GSTM4 or GSTA4 or GSTA3 or GSTA5 or GSTK1 or GSTM2 or GSTA1 or GSTA2 | 9755286
MAR01058 | H2O + hepoxilin A3 ⇌ trioxilin A3 | peroxisome | 3.3.2.9, 3.3.2.10 | EPHX2 or EPHX1 | 3942774

Genes: CYP3A43, CYP2D6, CYP3A5, CYP2C18, CYP2E1, CYP2J2, CYP19A1, CYP1B1, CYP2C9, CYP2C8, CYP1A1, CYP1A2, CYP4B1, CYP2U1, CYP3A4, CYP3A7, CYP2C19, CYP2S1, CYP4F11, CYP4Z1, CYP4F12, CYP4X1, CYP4F8, CYP2B6, CYP2F1, CYP2A13, CYP2A7, CYP2A6, CYP3A7-CYP3A51P, CYP4A22, CYP4A11, EPHX2, EPHX1, ALOX5, GPX7, PRDX6, GPX8, GPX4, GPX2, GPX6, GPX3, GPX5, GPX1, ALOX12, CYP4F22, CYP4F2, CYP4F3, DHRS4, CBR1, CBR3, ALOX15, ALOX15B, PTGS2, PTGS1, MGST1, GSTO2, GSTP1, MGST2, GSTT2, GSTZ1, GSTT2B, GSTM1, GSTM5, GSTM3, MGST3, PTGES, GSTO1, HPGDS, GSTM4, GSTA4, GSTA3, GSTA5, GSTK1, GSTM2, GSTA1, GSTA2, ACAA1, HSD17B10, HADHA, ACOX3, ACOT7, ACOT8, ACOT2, ECHS1, SLC27A1, HSD17B4, BAAT, HADHB, HADH, SLC27A2, SLC27A3, AASDH, ACOX1, ACSF2, SLC27A4, ACAA2, ACSF3, ACOT4, ACOT1, AMACR, PTGR1, HSD17B12, TECRL, PPT1, ACOT6, PPT2, EGFL8

Subsystem: Arachidonic acid metabolism